# 2-Oxocarboxylic acid metabolism - Salmonella enterica subsp. enterica serovar Typhimurium LT2
KEGG pathway stm01210
Organism: Salmonella enterica subsp. enterica serovar Typhimurium LT2 (Prokaryotes > Bacteria > Enterobacteria > Salmonella)
The steps and any description are KEGG's general ones. This genome's genes are matched to them by orthology.
Class: Pathway map

2-Oxocarboxylic acids, also called 2-oxo acids and alpha-keto acids, are the most elementary set of metabolites that includes pyruvate (2-oxopropanoate), 2-oxobutanoate, oxaloacetate (2-oxosuccinate) and 2-oxoglutarate. This diagram illustrates the architecture of chain extension and modification reaction modules for 2-oxocarboxylic acids. The chain extension module RM001 is a tricarboxylic pathway where acetyl-CoA derived carbon is used to extend the chain length by one. The chain modification modules RM002 (including RM032) and RM033, together with a reductive amination step (RC00006 or RC00036), generate basic and branched-chain amino acids, respectively. The modification module RM030 is used in the biosynthesis of glucosinolates, a class of plant secondary metabolites, for conversion to oxime followed by addition of thio-glucose moiety. Furthermore, the chain extension from 2-oxoadipate to 2-oxosuberate is followed by coenzyme B biosynthesis in methonogenic archaea.

Valine/isoleucine biosynthesis, pyruvate => valine / 2-oxobutanoate => isoleucine (module M00019, complete in this genome)
1) Pyruvate => (S)-2-Acetolactate. (S)-2-Acetolactate + CO2 <=> 2 Pyruvate (R00226, EC 2.2.1.6). Catalysed by acetolactate synthase I/II/III large subunit: ilvI (STM0116), ilvB (STM3796), ilvG (STM3901); acetolactate synthase I/III small subunit: ilvH (STM0117), ilvN (STM3795); acetolactate synthase II small subunit: ilvM (STM3902).
2) (S)-2-Acetolactate <=> 3-Hydroxy-3-methyl-2-oxobutanoic acid (R05071, EC 1.1.1.86). Catalysed by ketol-acid reductoisomerase: ilvC (STM3909).
3) 3-Hydroxy-3-methyl-2-oxobutanoic acid => (R)-2,3-Dihydroxy-3-methylbutanoate. (R)-2,3-Dihydroxy-3-methylbutanoate + NADP+ <=> 3-Hydroxy-3-methyl-2-oxobutanoic acid + NADPH + H+ (R04440, EC 1.1.1.86). Catalysed by ketol-acid reductoisomerase: ilvC.
- Alternative to steps 2-3: (S)-2-Acetolactate => (R)-2,3-Dihydroxy-3-methylbutanoate. (R)-2,3-Dihydroxy-3-methylbutanoate + NADP+ <=> (S)-2-Acetolactate + NADPH + H+ (R04439, EC 1.1.1.86). Catalysed by ketol-acid reductoisomerase: ilvC.
4) (R)-2,3-Dihydroxy-3-methylbutanoate => 3-Methyl-2-oxobutanoic acid. (R)-2,3-Dihydroxy-3-methylbutanoate <=> 3-Methyl-2-oxobutanoic acid + H2O (R04441, EC 4.2.1.9). Catalysed by dihydroxy-acid dehydratase: STM3531, ilvD (STM3904).
5) 3-Methyl-2-oxobutanoic acid <=> L-Valine. L-Valine + 2-Oxoglutarate <=> 3-Methyl-2-oxobutanoic acid + L-Glutamate (R01214, EC 2.6.1.42). Catalysed by branched-chain amino acid aminotransferase: ilvE (STM3903).
6) New starting compound: 2-Oxobutanoate => (S)-2-Aceto-2-hydroxybutanoate. Pyruvate + 2-Oxobutanoate <=> (S)-2-Aceto-2-hydroxybutanoate + CO2 (R08648, EC 2.2.1.6). Catalysed by acetolactate synthase I/II/III large subunit: ilvI, ilvB, ilvG; acetolactate synthase I/III small subunit: ilvH, ilvN; acetolactate synthase II small subunit: ilvM.
7) (S)-2-Aceto-2-hydroxybutanoate <=> (R)-3-Hydroxy-3-methyl-2-oxopentanoate (R05069, EC 1.1.1.86). Catalysed by ketol-acid reductoisomerase: ilvC.
8) (R)-3-Hydroxy-3-methyl-2-oxopentanoate => (R)-2,3-Dihydroxy-3-methylpentanoate. (R)-2,3-Dihydroxy-3-methylpentanoate + NADP+ <=> (R)-3-Hydroxy-3-methyl-2-oxopentanoate + NADPH + H+ (R05068, EC 1.1.1.86). Catalysed by ketol-acid reductoisomerase: ilvC.
9) (R)-2,3-Dihydroxy-3-methylpentanoate => (S)-3-Methyl-2-oxopentanoic acid. (R)-2,3-Dihydroxy-3-methylpentanoate <=> (S)-3-Methyl-2-oxopentanoic acid + H2O (R05070, EC 4.2.1.9). Catalysed by dihydroxy-acid dehydratase: STM3531, ilvD.
10) (S)-3-Methyl-2-oxopentanoic acid <=> L-Isoleucine. L-Isoleucine + 2-Oxoglutarate <=> (S)-3-Methyl-2-oxopentanoic acid + L-Glutamate (R02199, EC 2.6.1.42). Catalysed by branched-chain amino acid aminotransferase: ilvE.

Citrate cycle, first carbon oxidation, oxaloacetate => 2-oxoglutarate (module M00010, complete in this genome)
1) Oxaloacetate + Acetyl-CoA => Citrate. Citrate + CoA <=> Acetyl-CoA + H2O + Oxaloacetate (R00351, EC 2.3.3.1, 2.3.3.5). Catalysed by citrate synthase: gltA (STM0730); 2-methylcitrate synthase: prpC (STM0369).
2) Citrate => Isocitrate. Citrate <=> cis-Aconitate + H2O (R01325, EC 4.2.1.3). Catalysed by aconitate hydratase 2 / 2-methylisocitrate dehydratase: acnB (STM0158); aconitate hydratase A / 2-methylisocitrate dehydratase: acnA (STM1712). Then: Isocitrate <=> cis-Aconitate + H2O (R01900, EC 4.2.1.3). Catalysed by aconitate hydratase 2 / 2-methylisocitrate dehydratase: acnB; aconitate hydratase A / 2-methylisocitrate dehydratase: acnA. Alternatively: Citrate <=> Isocitrate (R01324, EC 4.2.1.3). Catalysed by aconitate hydratase 2 / 2-methylisocitrate dehydratase: acnB; aconitate hydratase A / 2-methylisocitrate dehydratase: acnA.
3) Isocitrate => 2-Oxoglutarate. Isocitrate + NADP+ <=> Oxalosuccinate + NADPH + H+ (R01899, EC 1.1.1.42). Catalysed by isocitrate dehydrogenase: icdA (STM1238). Then: Oxalosuccinate <=> 2-Oxoglutarate + CO2 (R00268, EC 1.1.1.42). Catalysed by isocitrate dehydrogenase: icdA. Alternatively: Isocitrate + NADP+ <=> 2-Oxoglutarate + CO2 + NADPH + H+ (R00267, EC 1.1.1.42). Catalysed by isocitrate dehydrogenase: icdA.

Ornithine biosynthesis, glutamate => ornithine (module M00028, complete in this genome)
1) L-Glutamate => N-Acetyl-L-glutamate. Acetyl-CoA + L-Glutamate <=> CoA + N-Acetyl-L-glutamate (R00259, EC 2.3.1.1). Catalysed by amino-acid N-acetyltransferase: argA (STM2992).
2) N-Acetyl-L-glutamate => N-Acetyl-L-glutamate 5-phosphate. ATP + N-Acetyl-L-glutamate <=> ADP + N-Acetyl-L-glutamate 5-phosphate (R02649, EC 2.7.2.8). Catalysed by acetylglutamate kinase: argB (STM4122).
3) N-Acetyl-L-glutamate 5-phosphate => N-Acetyl-L-glutamate 5-semialdehyde. N-Acetyl-L-glutamate 5-semialdehyde + Orthophosphate + NADP+ <=> N-Acetyl-L-glutamate 5-phosphate + NADPH + H+ (R03443, EC 1.2.1.38). Catalysed by N-acetyl-gamma-glutamyl-phosphate reductase: argC (STM4121).
4) N-Acetyl-L-glutamate 5-semialdehyde => N-Acetylornithine. N-Acetylornithine + 2-Oxoglutarate <=> N-Acetyl-L-glutamate 5-semialdehyde + L-Glutamate (R02283, EC 2.6.1.11). Catalysed by acetylornithine/N-succinyldiaminopimelate aminotransferase: argD (STM3468).
5) N-Acetylornithine => L-Ornithine. N-Acetylornithine + H2O <=> Acetate + L-Ornithine (R00669, EC 3.5.1.16). Catalysed by acetylornithine deacetylase: argE (STM4120).

Leucine biosynthesis, 2-oxoisovalerate => 2-oxoisocaproate (module M00432, complete in this genome)
1) 3-Methyl-2-oxobutanoic acid + Acetyl-CoA => alpha-Isopropylmalate. alpha-Isopropylmalate + CoA <=> Acetyl-CoA + 3-Methyl-2-oxobutanoic acid + H2O (R01213, EC 2.3.3.13). Catalysed by 2-isopropylmalate synthase: leuA (STM0113).
2) alpha-Isopropylmalate => (2R,3S)-3-Isopropylmalate. alpha-Isopropylmalate <=> 2-Isopropylmaleate + H2O (R03968, EC 4.2.1.33). Catalysed by 3-isopropylmalate/(R)-2-methylmalate dehydratase large subunit: leuC (STM0111), STM0329; 3-isopropylmalate/(R)-2-methylmalate dehydratase small subunit: leuD (STM0110), STM0330. Then: (2R,3S)-3-Isopropylmalate <=> 2-Isopropylmaleate + H2O (R04001, EC 4.2.1.33). Catalysed by 3-isopropylmalate/(R)-2-methylmalate dehydratase large subunit: leuC, STM0329; 3-isopropylmalate/(R)-2-methylmalate dehydratase small subunit: leuD, STM0330.
3) (2R,3S)-3-Isopropylmalate => 4-Methyl-2-oxopentanoate. (2R,3S)-3-Isopropylmalate + NAD+ <=> (2S)-2-Isopropyl-3-oxosuccinate + NADH + H+ (R04426, EC 1.1.1.85). Catalysed by 3-isopropylmalate dehydrogenase: leuB (STM0112). Then: 4-Methyl-2-oxopentanoate + CO2 <=> (2S)-2-Isopropyl-3-oxosuccinate (R01652). Non-enzymatic.

Pyruvate oxidation, pyruvate => acetyl-CoA (module M00307, complete in this genome)
1) Pyruvate + Thiamin diphosphate => 2-(alpha-Hydroxyethyl)thiamine diphosphate. Pyruvate + Thiamin diphosphate <=> 2-(alpha-Hydroxyethyl)thiamine diphosphate + CO2 (R00014, EC 1.2.4.1, 2.2.1.6). Catalysed by pyruvate dehydrogenase E1 component: aceE (STM0152); acetolactate synthase I/II/III large subunit: ilvI, ilvB, ilvG; acetolactate synthase I/III small subunit: ilvH, ilvN; acetolactate synthase II small subunit: ilvM.
2) 2-(alpha-Hydroxyethyl)thiamine diphosphate + Enzyme N6-(lipoyl)lysine <=> [Dihydrolipoyllysine-residue acetyltransferase] S-acetyldihydrolipoyllysine + Thiamin diphosphate (R03270, EC 1.2.4.1). Catalysed by pyruvate dehydrogenase E1 component: aceE.
3) [Dihydrolipoyllysine-residue acetyltransferase] S-acetyldihydrolipoyllysine => Acetyl-CoA + Enzyme N6-(dihydrolipoyl)lysine. Acetyl-CoA + Enzyme N6-(dihydrolipoyl)lysine <=> CoA + [Dihydrolipoyllysine-residue acetyltransferase] S-acetyldihydrolipoyllysine (R02569, EC 2.3.1.12). Catalysed by pyruvate dehydrogenase E2 component (dihydrolipoyllysine-residue acetyltransferase): aceF (STM0153).
- Alternative to steps 1-3: Pyruvate => Acetyl-CoA. Pyruvate + CoA + NAD+ <=> Acetyl-CoA + CO2 + NADH + H+ (R00209, EC 1.2.1.104). Catalysed by pyruvate dehydrogenase E1 component: aceE; dihydrolipoyl dehydrogenase: lpdA (STM0154); pyruvate dehydrogenase E2 component (dihydrolipoyllysine-residue acetyltransferase): aceF. Alternatively: 2 Reduced ferredoxin + Acetyl-CoA + CO2 + 2 H+ <=> 2 Oxidized ferredoxin + Pyruvate + CoA (R01196, EC 1.2.7.1). Catalysed by pyruvate-ferredoxin/flavodoxin oxidoreductase: nifJ (STM1651). Alternatively: Pyruvate + CoA + Oxidized flavodoxin <=> Acetyl-CoA + CO2 + Reduced flavodoxin (R10866, EC 1.2.8.1). Catalysed by pyruvate-ferredoxin/flavodoxin oxidoreductase: nifJ.
4) Enzyme N6-(dihydrolipoyl)lysine => Enzyme N6-(lipoyl)lysine. Enzyme N6-(dihydrolipoyl)lysine + NAD+ <=> Enzyme N6-(lipoyl)lysine + NADH + H+ (R07618, EC 1.8.1.4). Catalysed by dihydrolipoyl dehydrogenase: lpdA.

Isoleucine biosynthesis, pyruvate => 2-oxobutanoate (module M00535, partly present)
1) Pyruvate => (R)-2-Methylmalate. Reaction R07399. No gene is listed for this step.
2) (R)-2-Methylmalate => 2-Methylmaleate. (R)-2-Methylmalate <=> 2-Methylmaleate + H2O (R03896, EC 4.2.1.35). Catalysed by 3-isopropylmalate/(R)-2-methylmalate dehydratase large subunit: leuC, STM0329; 3-isopropylmalate/(R)-2-methylmalate dehydratase small subunit: leuD, STM0330.
3) 2-Methylmaleate => D-erythro-3-Methylmalate. 2-Methylmaleate + H2O <=> D-erythro-3-Methylmalate (R03898, EC 4.2.1.35). Catalysed by 3-isopropylmalate/(R)-2-methylmalate dehydratase large subunit: leuC, STM0329; 3-isopropylmalate/(R)-2-methylmalate dehydratase small subunit: leuD, STM0330.
4) D-erythro-3-Methylmalate => 2-Oxobutanoate. 2-Oxobutanoate + CO2 + NADH + H+ <=> D-erythro-3-Methylmalate + NAD+ (R00994, EC 1.1.1.85). Catalysed by 3-isopropylmalate dehydrogenase: leuB.

Further reactions
- L-Aspartate => 4-Phospho-L-aspartate. ATP + L-Aspartate <=> ADP + 4-Phospho-L-aspartate (R00480, EC 2.7.2.4). Catalysed by aspartate kinase: lysC (STM4220).
- 4-Phospho-L-aspartate => L-Aspartate 4-semialdehyde. L-Aspartate 4-semialdehyde + Orthophosphate + NADP+ <=> 4-Phospho-L-aspartate + NADPH + H+ (R02291, EC 1.2.1.11). Catalysed by aspartate-semialdehyde dehydrogenase: asd (STM3539).
- 2-Oxoglutarate <=> L-Glutamate. L-Alanine + 2-Oxoglutarate <=> Pyruvate + L-Glutamate (R00258, EC 2.6.1.2). Catalysed by alanine-synthesizing transaminase: yfbQ (STM2331).
- Links 2-Oxoglutarate + L-Phenylalanine and L-Glutamate + Phenylpyruvate. L-Phenylalanine + 2-Oxoglutarate <=> Phenylpyruvate + L-Glutamate (R00694, EC 2.6.1.1). Catalysed by aspartate aminotransferase: aspC (STM0998).
- Links 2-Oxoglutarate + L-Tyrosine and L-Glutamate + 3-(4-Hydroxyphenyl)pyruvate. L-Tyrosine + 2-Oxoglutarate <=> 3-(4-Hydroxyphenyl)pyruvate + L-Glutamate (R00734, EC 2.6.1.1). Catalysed by aspartate aminotransferase: aspC.
- 2-Oxoglutarate => Succinyl-CoA. 2-Oxoglutarate + CoA + NAD+ <=> Succinyl-CoA + CO2 + NADH + H+ (R08549, EC 1.2.1.105). Catalysed by 2-oxoglutarate dehydrogenase E1 component: sucA (STM0736); dihydrolipoyl dehydrogenase: lpdA; 2-oxoglutarate dehydrogenase E2 component (dihydrolipoamide succinyltransferase): sucB (STM0737).
- 2-Oxoadipate => Glutaryl-CoA. 2-Oxoadipate + CoA + NAD+ <=> Glutaryl-CoA + CO2 + NADH + H+ (R01933, EC 1.2.1.-). Catalysed by dihydrolipoyl dehydrogenase: lpdA; 2-oxoglutarate dehydrogenase E2 component (dihydrolipoamide succinyltransferase): sucB.
- 3-Methyl-2-oxobutanoic acid => 2-Methylpropanoyl-CoA. 3-Methyl-2-oxobutanoic acid + CoA + NAD+ <=> 2-Methylpropanoyl-CoA + CO2 + NADH + H+ (R01210, EC 1.2.1.25). Catalysed by dihydrolipoyl dehydrogenase: lpdA.
- 2-Oxobutanoate <=> (S)-2-Aminobutanoate. (S)-2-Aminobutanoate + 2-Oxoglutarate <=> 2-Oxobutanoate + L-Glutamate (R10991, EC 2.6.1.42). Catalysed by branched-chain amino acid aminotransferase: ilvE.
- (S)-3-Methyl-2-oxopentanoic acid => (S)-2-Methylbutanoyl-CoA. (S)-3-Methyl-2-oxopentanoic acid + CoA + NAD+ <=> (S)-2-Methylbutanoyl-CoA + CO2 + NADH + H+ (R03171, EC 1.2.1.25). Catalysed by dihydrolipoyl dehydrogenase: lpdA.
- Oxaloacetate <=> L-Aspartate. L-Aspartate + 2-Oxoglutarate <=> Oxaloacetate + L-Glutamate (R00355, EC 2.6.1.1). Catalysed by aspartate aminotransferase: aspC.
- alpha-Isopropylmalate => (2R,3S)-3-Isopropylmalate. (2R,3S)-3-Isopropylmalate <=> alpha-Isopropylmalate (R10170, EC 4.2.1.33). Catalysed by 3-isopropylmalate/(R)-2-methylmalate dehydratase large subunit: leuC, STM0329; 3-isopropylmalate/(R)-2-methylmalate dehydratase small subunit: leuD, STM0330.
- (2R,3S)-3-Isopropylmalate => 4-Methyl-2-oxopentanoate. (2R,3S)-3-Isopropylmalate + NAD+ <=> 4-Methyl-2-oxopentanoate + CO2 + NADH + H+ (R10052, EC 1.1.1.85). Catalysed by 3-isopropylmalate dehydrogenase: leuB.
- 4-Methyl-2-oxopentanoate <=> L-Leucine. L-Leucine + 2-Oxoglutarate <=> 4-Methyl-2-oxopentanoate + L-Glutamate (R01090, EC 2.6.1.42). Catalysed by branched-chain amino acid aminotransferase: ilvE.
- 4-Methyl-2-oxopentanoate => 3-Methylbutanoyl-CoA. 4-Methyl-2-oxopentanoate + CoA + NAD+ <=> 3-Methylbutanoyl-CoA + CO2 + NADH + H+ (R01651, EC 1.2.1.25). Catalysed by dihydrolipoyl dehydrogenase: lpdA.
- 2-(2'-Methylthio)ethylmalic acid <=> 3-(2'-Methylthio)ethylmalic acid (R08620, EC 4.2.1.170). Catalysed by 3-isopropylmalate/(R)-2-methylmalate dehydratase large subunit: leuC, STM0329.
- Links 2-Oxo-5-methylthiopentanoic acid and Homomethionine. 2-Oxo-5-methylthiopentanoic acid + L-Amino acid <=> Homomethionine + 2-Oxo acid (R08622, EC 2.6.1.-). Catalysed by branched-chain amino acid aminotransferase: ilvE.
- 2-(3'-Methylthio)propylmalic acid <=> 3-(3'-Methylthio)propylmalic acid (R08624, EC 4.2.1.170). Catalysed by 3-isopropylmalate/(R)-2-methylmalate dehydratase large subunit: leuC, STM0329.
- Links 2-Oxo-6-methylthiohexanoic acid and Dihomomethionine. 2-Oxo-6-methylthiohexanoic acid + L-Amino acid <=> Dihomomethionine + 2-Oxo acid (R08626, EC 2.6.1.-). Catalysed by branched-chain amino acid aminotransferase: ilvE.
- 2-(4'-Methylthio)butylmalic acid <=> 3-(4'-Methylthio)butylmalic acid (R08628, EC 4.2.1.170). Catalysed by 3-isopropylmalate/(R)-2-methylmalate dehydratase large subunit: leuC, STM0329.
- 2-(5'-Methylthio)pentylmalic acid <=> 3-(5'-Methylthio)pentylmalic acid (R08634, EC 4.2.1.170). Catalysed by 3-isopropylmalate/(R)-2-methylmalate dehydratase large subunit: leuC, STM0329.
- 2-(6'-Methylthio)hexylmalic acid <=> 3-(6'-Methylthio)hexylmalic acid (R08641, EC 4.2.1.170). Catalysed by 3-isopropylmalate/(R)-2-methylmalate dehydratase large subunit: leuC, STM0329.
- 2-(7'-Methylthio)heptylmalic acid <=> 3-(7'-Methylthio)heptylmalic acid (R08645, EC 4.2.1.170). Catalysed by 3-isopropylmalate/(R)-2-methylmalate dehydratase large subunit: leuC, STM0329.

Modules complete in this genome
- Valine/isoleucine biosynthesis, pyruvate => valine / 2-oxobutanoate => isoleucine (M00019)
- Ornithine biosynthesis, glutamate => ornithine (M00028)
- Citrate cycle, first carbon oxidation, oxaloacetate => 2-oxoglutarate (M00010)
- Citrate cycle, second carbon oxidation, 2-oxoglutarate => oxaloacetate (M00011)
- Leucine biosynthesis, 2-oxoisovalerate => 2-oxoisocaproate (M00432)
- Pyruvate oxidation, pyruvate => acetyl-CoA (M00307)
